AGORA2 Escherichia coli O104 H4 str Ec11 4984: Transport, periplasmatic (part 4 of 6)
Organism: Escherichia coli O104 H4 str Ec11 4984
1159 reactions.

reaction | equation | compartment | EC | gene rule | PMID
GLYBtex: glycine betaine diffusion extracellular to periplasm | glycine betaine [extracellular space] <=> glycine betaine [periplasm] | several | - | - | -
GLYBabcpp: Glycine betaine transport via ABC system, periplasmatic | ATP [cytosol] + glycine betaine [periplasm] + Water [cytosol] => ADP [cytosol] + glycine betaine [cytosol] + proton [cytosol] + hydrogenphosphate [cytosol] | several | - | - | -
GLYBt2rpp: Glycine betaine transport via proton symport, reversible, periplasmatic | glycine betaine [periplasm] + proton [periplasm] <=> glycine betaine [cytosol] + proton [cytosol] | several | - | - | -
GLYC3Ptex: Glycerol 3-phosphate diffusion extracellular to periplasm | Glycerol 3-phosphate [extracellular space] <=> Glycerol 3-phosphate [periplasm] | several | - | - | -
GLYC3Pabcpp: sn-Glycerol 3-phosphate transport via ABC system, periplasmatic | ATP [cytosol] + Glycerol 3-phosphate [periplasm] + Water [cytosol] => ADP [cytosol] + Glycerol 3-phosphate [cytosol] + proton [cytosol] + hydrogenphosphate [cytosol] | several | 3.6.3.20 | - | -
GLYC3Ptipp: glycerol-3-phosphate transport in via proton symport irreversible, periplasmatic | Glycerol 3-phosphate [periplasm] + proton [periplasm] => Glycerol 3-phosphate [cytosol] + proton [cytosol] | several | - | - | -
GLYCLTtex: glycolate diffusion extracellular to periplasm | glycolate [extracellular space] <=> glycolate [periplasm] | several | - | - | -
GLYCLTt2rpp: glycolate transport via proton symport, reversible, periplasmatic | glycolate [periplasm] + proton [periplasm] <=> glycolate [cytosol] + proton [cytosol] | several | - | - | -
GLYCYStex: Gly-Cys diffusion extracellular to periplasm | Gly-Cys [extracellular space] <=> Gly-Cys [periplasm] | several | - | - | -
GLYCYSabcpp: Gly-Cys ABC transporter, periplasmatic | ATP [cytosol] + Gly-Cys [periplasm] + Water [cytosol] => ADP [cytosol] + Gly-Cys [cytosol] + proton [cytosol] + hydrogenphosphate [cytosol] | several | - | - | -
GLYCtex: Glycerol diffusion extracellular to periplasm | Glycerol [extracellular space] <=> Glycerol [periplasm] | several | - | - | -
GLYCtpp: Glycerol Transport via Channel, periplasmatic | Glycerol [cytosol] <=> Glycerol [periplasm] | several | - | - | -
GLYGLNtex: Glycyl-L-glutamine diffusion extracellular to periplasm | Glycyl-L-glutamine [extracellular space] <=> Glycyl-L-glutamine [periplasm] | several | - | - | -
GLYGLNabcpp: Glycyl-L-glutamine transport via ABC system, periplasmatic | ATP [cytosol] + Glycyl-L-glutamine [periplasm] + Water [cytosol] => ADP [cytosol] + Glycyl-L-glutamine [cytosol] + proton [cytosol] + hydrogenphosphate [cytosol] | several | - | - | -
GLYGLUtex: Glycyl-L-glutamate diffusion extracellular to periplasm | Glycyl-L-glutamate [extracellular space] <=> Glycyl-L-glutamate [periplasm] | several | - | - | -
GLYGLUabcpp: Glycyl-L-glutamate transport via ABC system, periplasmatic | ATP [cytosol] + Glycyl-L-glutamate [periplasm] + Water [cytosol] => ADP [cytosol] + Glycyl-L-glutamate [cytosol] + proton [cytosol] + hydrogenphosphate [cytosol] | several | - | - | -
GLYLEUtex: Glycylleucine diffusion extracellular to periplasm | Glycylleucine [extracellular space] <=> Glycylleucine [periplasm] | several | - | - | -
GLYLEUPEPT1tcpp: Transport of Glycylleucine by the Apical Pept1 Amino Acid Transporters, periplasmatic | Glycylleucine [periplasm] + proton [periplasm] => Glycylleucine [cytosol] + proton [cytosol] | several | - | - | -
GLYMETtex: Glycyl-L-methionine diffusion extracellular to periplasm | Glycyl-L-methionine [extracellular space] <=> Glycyl-L-methionine [periplasm] | several | - | - | -
GLYMETabcpp: Glycyl-L-methionine transport via ABC system, periplasmatic | ATP [cytosol] + Glycyl-L-methionine [periplasm] + Water [cytosol] => ADP [cytosol] + Glycyl-L-methionine [cytosol] + proton [cytosol] + hydrogenphosphate [cytosol] | several | - | - | -
GLYPHEtex: Glycylphenylalanine diffusion extracellular to periplasm | Glycylphenylalanine [extracellular space] <=> Glycylphenylalanine [periplasm] | several | - | - | -
GLYPHEabcpp: Glycyl-L-phenylalanine transport via ABC system, periplasmatic | ATP [cytosol] + Glycylphenylalanine [periplasm] + Water [cytosol] => ADP [cytosol] + Glycylphenylalanine [cytosol] + proton [cytosol] + hydrogenphosphate [cytosol] | several | - | - | -
GLYPROtex: Glycylproline diffusion extracellular to periplasm | Glycylproline [extracellular space] <=> Glycylproline [periplasm] | several | - | - | -
GLYPROabcpp: Glycyl-L-proline transport via ABC system, periplasmatic | ATP [cytosol] + Glycylproline [periplasm] + Water [cytosol] => ADP [cytosol] + Glycylproline [cytosol] + proton [cytosol] + hydrogenphosphate [cytosol] | several | - | - | -
GLYTYRtex: Glycyl-L-tyrosine diffusion extracellular to periplasm | Glycyl-L-tyrosine [extracellular space] <=> Glycyl-L-tyrosine [periplasm] | several | - | - | -
GLYTYRabcpp: Glycyl-L-tyrosine transport via ABC system, periplasmatic | ATP [cytosol] + Glycyl-L-tyrosine [periplasm] + Water [cytosol] => ADP [cytosol] + Glycyl-L-tyrosine [cytosol] + proton [cytosol] + hydrogenphosphate [cytosol] | several | - | - | -
GLYtex: Glycine diffusion extracellular to periplasm | Glycine [extracellular space] <=> Glycine [periplasm] | several | - | - | -
GLYt2rpp: Glycine Reversible Transport via Proton Symport, periplasmatic | Glycine [periplasm] + proton [periplasm] <=> Glycine [cytosol] + proton [cytosol] | several | - | - | -
GMFL_GLCtex: Gemfibrozil 1-O-Beta-Glucuronide diffusion extracellular to periplasm | Gemfibrozil 1-O-Beta-Glucuronide [extracellular space] <=> Gemfibrozil 1-O-Beta-Glucuronide [periplasm] | several | - | - | -
GMFL_GLCt2pp: Glucuronate transport in via proton symport Gemfibrozil 1-O-Beta-Glucuronide, periplasmatic | Gemfibrozil 1-O-Beta-Glucuronide [periplasm] + proton [periplasm] => Gemfibrozil 1-O-Beta-Glucuronide [cytosol] + proton [cytosol] | several | - | - | -
GMFL_MIII_GLCtex: M3 Glucuronide diffusion extracellular to periplasm | M3 Glucuronide [extracellular space] <=> M3 Glucuronide [periplasm] | several | - | - | -
GMFL_MIII_GLCt2pp: Glucuronate transport in via proton symport M3 Glucuronide, periplasmatic | M3 Glucuronide [periplasm] + proton [periplasm] => M3 Glucuronide [cytosol] + proton [cytosol] | several | - | - | -
GMFL_MIIItepp: beta-glucuronidase reaction product export Gemfibrozil M3 (Benzoic Acid Metabolite), periplasmatic | Gemfibrozil M3 (Benzoic Acid Metabolite) [cytosol] => Gemfibrozil M3 (Benzoic Acid Metabolite) [periplasm] | several | - | - | -
GMFL_MIIItex: Gemfibrozil M3 (Benzoic Acid Metabolite) diffusion extracellular to periplasm | Gemfibrozil M3 (Benzoic Acid Metabolite) [extracellular space] <=> Gemfibrozil M3 (Benzoic Acid Metabolite) [periplasm] | several | - | - | -
GMFL_MII_GLCtex: M2 Glucuronide diffusion extracellular to periplasm | M2 Glucuronide [extracellular space] <=> M2 Glucuronide [periplasm] | several | - | - | -
GMFL_MII_GLCt2pp: Glucuronate transport in via proton symport M2 Glucuronide, periplasmatic | M2 Glucuronide [periplasm] + proton [periplasm] => M2 Glucuronide [cytosol] + proton [cytosol] | several | - | - | -
GMFL_MIItepp: beta-glucuronidase reaction product export Gemfibrozil M2 (Benzyl Alcohol Metabolite), periplasmatic | Gemfibrozil M2 (Benzyl Alcohol Metabolite) [cytosol] => Gemfibrozil M2 (Benzyl Alcohol Metabolite) [periplasm] | several | - | - | -
GMFL_MIItex: Gemfibrozil M2 (Benzyl Alcohol Metabolite) diffusion extracellular to periplasm | Gemfibrozil M2 (Benzyl Alcohol Metabolite) [extracellular space] <=> Gemfibrozil M2 (Benzyl Alcohol Metabolite) [periplasm] | several | - | - | -
GMFL_MI_GLCtex: M1 Glucuronide diffusion extracellular to periplasm | M1 Glucuronide [extracellular space] <=> M1 Glucuronide [periplasm] | several | - | - | -
GMFL_MI_GLCt2pp: Glucuronate transport in via proton symport M1 Glucuronide, periplasmatic | M1 Glucuronide [periplasm] + proton [periplasm] => M1 Glucuronide [cytosol] + proton [cytosol] | several | - | - | -
GMFL_MItepp: beta-glucuronidase reaction product export Gemfibrozil M1 (4-Ring Hydroxylated Metabolite), periplasmatic | Gemfibrozil M1 (4-Ring Hydroxylated Metabolite) [cytosol] => Gemfibrozil M1 (4-Ring Hydroxylated Metabolite) [periplasm] | several | - | - | -
GMFL_MItex: Gemfibrozil M1 (4-Ring Hydroxylated Metabolite) diffusion extracellular to periplasm | Gemfibrozil M1 (4-Ring Hydroxylated Metabolite) [extracellular space] <=> Gemfibrozil M1 (4-Ring Hydroxylated Metabolite) [periplasm] | several | - | - | -
GMFLtepp: beta-glucuronidase reaction product export Gemfibrozil, periplasmatic | Gemfibrozil [cytosol] => Gemfibrozil [periplasm] | several | - | - | -
GMFLtex: Gemfibrozil diffusion extracellular to periplasm | Gemfibrozil [extracellular space] <=> Gemfibrozil [periplasm] | several | - | - | -
GSNtex: Guanosine diffusion extracellular to periplasm | Guanosine [extracellular space] <=> Guanosine [periplasm] | several | - | - | -
GSNt2rpp: Guanosine Transport in via Proton Symport Reversible, periplasmatic | Guanosine [periplasm] + proton [periplasm] <=> Guanosine [cytosol] + proton [cytosol] | several | - | - | -
GTACMPtex: glucuronide-thiomethyl-acetaminophen conjugate diffusion extracellular to periplasm | glucuronide-thiomethyl-acetaminophen conjugate [extracellular space] <=> glucuronide-thiomethyl-acetaminophen conjugate [periplasm] | several | - | - | -
GTACMPt2pp: Glucuronate transport in via proton symport glucuronide-thiomethyl-acetaminophen conjugate, periplasmatic | glucuronide-thiomethyl-acetaminophen conjugate [periplasm] + proton [periplasm] => glucuronide-thiomethyl-acetaminophen conjugate [cytosol] + proton [cytosol] | several | - | - | -
H2Otex: Water diffusion extracellular to periplasm | Water [extracellular space] <=> Water [periplasm] | several | - | - | -
H2Otpp: H2O Transport via Diffusion, periplasmatic | Water [periplasm] <=> Water [cytosol] | several | - | - | -
H2tdpp: hydrogen transport, periplasmatic | Hydrogen [cytosol] <=> Hydrogen [periplasm] | several | - | - | -
H2tex: Hydrogen diffusion extracellular to periplasm | Hydrogen [extracellular space] <=> Hydrogen [periplasm] | several | - | - | -
HDCAtex: Hexadecanoate (n-C16:0) diffusion extracellular to periplasm | Hexadecanoate (n-C16:0) [extracellular space] <=> Hexadecanoate (n-C16:0) [periplasm] | several | - | - | -
HDCAt2pp: Hexadecanoate transport via proton symport, periplasmatic | proton [periplasm] + Hexadecanoate (n-C16:0) [periplasm] => proton [cytosol] + Hexadecanoate (n-C16:0) [cytosol] | several | - | - | -
HEXStex: hexanesulfonate diffusion extracellular to periplasm | hexanesulfonate [extracellular space] <=> hexanesulfonate [periplasm] | several | - | - | -
HEXSabcpp: hexanesulfonate transport via ABC system, periplasmatic | ATP [cytosol] + Water [cytosol] + hexanesulfonate [periplasm] => ADP [cytosol] + proton [cytosol] + hexanesulfonate [cytosol] + hydrogenphosphate [cytosol] | several | - | - | -
HG2abcpp: Mercury (Hg+2) ABC transporter, periplasmatic | ATP [cytosol] + Water [cytosol] + Hg2+ [cytosol] => ADP [cytosol] + proton [cytosol] + Hg2+ [periplasm] + hydrogenphosphate [cytosol] | several | - | - | -
HG2tex: Hg2+ diffusion extracellular to periplasm | Hg2+ [extracellular space] <=> Hg2+ [periplasm] | several | - | - | -
HIS_Ltex: L-histidine diffusion extracellular to periplasm | L-histidine [extracellular space] <=> L-histidine [periplasm] | several | - | - | -
HISCAT1pp: Transport of L-Histidine by Y+ Transporter, periplasmatic | L-histidine [cytosol] <=> L-histidine [periplasm] | several | - | - | -
HISabcpp: L-histidine transport via ABC system, periplasmatic | ATP [cytosol] + Water [cytosol] + L-histidine [periplasm] => ADP [cytosol] + proton [cytosol] + L-histidine [cytosol] + hydrogenphosphate [cytosol] | several | 3.6.3.21 | - | -
HISt2pp: L histidine transport in via proton symport, periplasmatic | proton [periplasm] + L-histidine [periplasm] => proton [cytosol] + L-histidine [cytosol] | several | - | - | -
HST_37_DIGLCtex: Hesperetin 3,7-Diglucuronide diffusion extracellular to periplasm | Hesperetin 3,7-Diglucuronide [extracellular space] <=> Hesperetin 3,7-Diglucuronide [periplasm] | several | - | - | -
HST_37_DIGLCt2pp: Glucuronate transport in via proton symport Hesperetin 3 7-Diglucuronide, periplasmatic | proton [periplasm] + Hesperetin 3,7-Diglucuronide [periplasm] => proton [cytosol] + Hesperetin 3,7-Diglucuronide [cytosol] | several | - | - | -
HST_3GLC_7Stex: Hesperetin 3-O-Glucuronide 7-Sulfate diffusion extracellular to periplasm | Hesperetin 3-O-Glucuronide 7-Sulfate [extracellular space] <=> Hesperetin 3-O-Glucuronide 7-Sulfate [periplasm] | several | - | - | -
HST_3GLC_7St2pp: Glucuronate transport in via proton symport Hesperetin 3-O-Glucuronide 7-Sulfate, periplasmatic | proton [periplasm] + Hesperetin 3-O-Glucuronide 7-Sulfate [periplasm] => proton [cytosol] + Hesperetin 3-O-Glucuronide 7-Sulfate [cytosol] | several | - | - | -
HST_3_GLCtex: Hesperetin 3-O-Glucuronide (Aglycone Of Hesperidin) diffusion extracellular to periplasm | Hesperetin 3-O-Glucuronide (Aglycone Of Hesperidin) [extracellular space] <=> Hesperetin 3-O-Glucuronide (Aglycone Of Hesperidin) [periplasm] | several | - | - | -
HST_3_GLCt2pp: Glucuronate transport in via proton symport Hesperetin 3-O-Glucuronide (Aglycone Of Hesperidin), periplasmatic | proton [periplasm] + Hesperetin 3-O-Glucuronide (Aglycone Of Hesperidin) [periplasm] => proton [cytosol] + Hesperetin 3-O-Glucuronide (Aglycone Of Hesperidin) [cytosol] | several | - | - | -
HST_3_GLCtepp: beta-glucuronidase reaction product export Hesperetin 3-O-Glucuronide (Aglycone Of Hesperidin), periplasmatic | Hesperetin 3-O-Glucuronide (Aglycone Of Hesperidin) [cytosol] => Hesperetin 3-O-Glucuronide (Aglycone Of Hesperidin) [periplasm] | several | - | - | -
HST_3_Stepp: beta-glucuronidase reaction product export Hesperetin 3-O-Sulfate, periplasmatic | Hesperetin 3-O-Sulfate [cytosol] => Hesperetin 3-O-Sulfate [periplasm] | several | - | - | -
HST_3_Stex: Hesperetin 3-O-Sulfate diffusion extracellular to periplasm | Hesperetin 3-O-Sulfate [extracellular space] <=> Hesperetin 3-O-Sulfate [periplasm] | several | - | - | -
HST_7GLC_3Stex: Hesperetin 7-O-Glucuronide 3-Sulfate diffusion extracellular to periplasm | Hesperetin 7-O-Glucuronide 3-Sulfate [extracellular space] <=> Hesperetin 7-O-Glucuronide 3-Sulfate [periplasm] | several | - | - | -
HST_7GLC_3St2pp: Glucuronate transport in via proton symport Hesperetin 7-O-Glucuronide 3-Sulfate, periplasmatic | proton [periplasm] + Hesperetin 7-O-Glucuronide 3-Sulfate [periplasm] => proton [cytosol] + Hesperetin 7-O-Glucuronide 3-Sulfate [cytosol] | several | - | - | -
HST_7_GLCtex: Hesperetin 7-O-Glucuronide (Aglycone Of Hesperidin) diffusion extracellular to periplasm | Hesperetin 7-O-Glucuronide (Aglycone Of Hesperidin) [extracellular space] <=> Hesperetin 7-O-Glucuronide (Aglycone Of Hesperidin) [periplasm] | several | - | - | -
HST_7_GLCt2pp: Glucuronate transport in via proton symport Hesperetin 7-O-Glucuronide (Aglycone Of Hesperidin), periplasmatic | proton [periplasm] + Hesperetin 7-O-Glucuronide (Aglycone Of Hesperidin) [periplasm] => proton [cytosol] + Hesperetin 7-O-Glucuronide (Aglycone Of Hesperidin) [cytosol] | several | - | - | -
HST_7_GLCtepp: beta-glucuronidase reaction product export Hesperetin 7-O-Glucuronide (Aglycone Of Hesperidin), periplasmatic | Hesperetin 7-O-Glucuronide (Aglycone Of Hesperidin) [cytosol] => Hesperetin 7-O-Glucuronide (Aglycone Of Hesperidin) [periplasm] | several | - | - | -
HST_7_Stepp: beta-glucuronidase reaction product export Hesperetin 7-O-Sulfate, periplasmatic | Hesperetin 7-O-Sulfate [cytosol] => Hesperetin 7-O-Sulfate [periplasm] | several | - | - | -
HST_7_Stex: Hesperetin 7-O-Sulfate diffusion extracellular to periplasm | Hesperetin 7-O-Sulfate [extracellular space] <=> Hesperetin 7-O-Sulfate [periplasm] | several | - | - | -
HSTtepp: beta-glucuronidase reaction product export Hesperetin, periplasmatic | Hesperetin [cytosol] => Hesperetin [periplasm] | several | - | - | -
HSTtex: Hesperetin diffusion extracellular to periplasm | Hesperetin [extracellular space] <=> Hesperetin [periplasm] | several | - | - | -
HXANtex: Hypoxanthine diffusion extracellular to periplasm | Hypoxanthine [extracellular space] <=> Hypoxanthine [periplasm] | several | - | - | -
HYXNtipp: Hypoxanthine transport irreversible, periplasmatic | Hypoxanthine [periplasm] => Hypoxanthine [cytosol] | several | - | - | -
Htex: proton diffusion extracellular to periplasm | proton [extracellular space] <=> proton [periplasm] | several | - | - | -
IBUPGLUCtex: ibuprofen acyl glucuronide diffusion extracellular to periplasm | ibuprofen acyl glucuronide [extracellular space] <=> ibuprofen acyl glucuronide [periplasm] | several | - | - | -
IBUPGLUCt2pp: Glucuronate transport in via proton symport ibuprofen acyl glucuronide, periplasmatic | proton [periplasm] + ibuprofen acyl glucuronide [periplasm] => proton [cytosol] + ibuprofen acyl glucuronide [cytosol] | several | - | - | -
IBUP_Stepp: beta-glucuronidase reaction product export ibuprofen-S, periplasmatic | ibuprofen-S [cytosol] => ibuprofen-S [periplasm] | several | - | - | -
IBUP_Stex: ibuprofen-S diffusion extracellular to periplasm | ibuprofen-S [extracellular space] <=> ibuprofen-S [periplasm] | several | - | - | -
IDON_Ltex: L-Idonate diffusion extracellular to periplasm | L-Idonate [extracellular space] <=> L-Idonate [periplasm] | several | - | - | -
IDONt2rpp: L-idonate transport via proton symport, reversible, periplasmatic | proton [periplasm] + L-Idonate [periplasm] <=> proton [cytosol] + L-Idonate [cytosol] | several | 3.6.3 | - | -
ILE_Ltex: L-isoleucine diffusion extracellular to periplasm | L-isoleucine [extracellular space] <=> L-isoleucine [periplasm] | several | - | - | -
ILEabcpp: L-isoleucine transport via ABC system, periplasmatic | ATP [cytosol] + Water [cytosol] + L-isoleucine [periplasm] => ADP [cytosol] + proton [cytosol] + L-isoleucine [cytosol] + hydrogenphosphate [cytosol] | several | - | - | -
ILEt2rpp: L-isoleucine reversible transport via proton symport, periplasmatic | proton [periplasm] + L-isoleucine [periplasm] <=> proton [cytosol] + L-isoleucine [cytosol] | several | - | - | -
ILEt4pp: Transport of L-Isoleucine  via Sodium Symport, periplasmatic | L-isoleucine [periplasm] + Sodium [periplasm] => L-isoleucine [cytosol] + Sodium [cytosol] | several | - | - | -
IMN_GLCtex: Indomethacin Glucuronide diffusion extracellular to periplasm | Indomethacin Glucuronide [extracellular space] <=> Indomethacin Glucuronide [periplasm] | several | - | - | -
IMN_GLCt2pp: Glucuronate transport in via proton symport Indomethacin Glucuronide, periplasmatic | proton [periplasm] + Indomethacin Glucuronide [periplasm] => proton [cytosol] + Indomethacin Glucuronide [cytosol] | several | - | - | -
IMNtepp: beta-glucuronidase reaction product export Indomethacin, periplasmatic | Indomethacin [cytosol] => Indomethacin [periplasm] | several | - | - | -
IMNtex: Indomethacin diffusion extracellular to periplasm | Indomethacin [extracellular space] <=> Indomethacin [periplasm] | several | - | - | -
IND3ACtex: indole-3-acetate diffusion extracellular to periplasm | indole-3-acetate [extracellular space] <=> indole-3-acetate [periplasm] | several | - | - | -
IND3ACt2rpp: Indole-3-acetate transport in via proton symport reversible, periplasmatic | proton [periplasm] + indole-3-acetate [periplasm] <=> proton [cytosol] + indole-3-acetate [cytosol] | several | - | - | -
INDOLEtex: Indole diffusion extracellular to periplasm | Indole [extracellular space] <=> Indole [periplasm] | several | - | - | -
INDOLEt2rpp: Indole transport via proton symport, reversible, periplasmatic | proton [periplasm] + Indole [periplasm] <=> proton [cytosol] + Indole [cytosol] | several | - | - | -
INStex: Inosine diffusion extracellular to periplasm | Inosine [extracellular space] <=> Inosine [periplasm] | several | - | - | -
INSt2pp: Inosine Transport in via Proton Symport, Reversible, periplasmatic | proton [periplasm] + Inosine [periplasm] <=> proton [cytosol] + Inosine [cytosol] | several | - | - | -
INV_M1tex: Indanyl Glucuronide M1 diffusion extracellular to periplasm | Indanyl Glucuronide M1 [extracellular space] <=> Indanyl Glucuronide M1 [periplasm] | several | - | - | -
INV_M1t2pp: Glucuronate transport in via proton symport Indanyl Glucuronide M1, periplasmatic | proton [periplasm] + Indanyl Glucuronide M1 [periplasm] => proton [cytosol] + Indanyl Glucuronide M1 [cytosol] | several | - | - | -
INVtepp: beta-glucuronidase reaction product export Indinavir, periplasmatic | Indinavir [cytosol] => Indinavir [periplasm] | several | - | - | -
INVtex: Indinavir diffusion extracellular to periplasm | Indinavir [extracellular space] <=> Indinavir [periplasm] | several | - | - | -
ISETACtex: Isethionic acid diffusion extracellular to periplasm | Isethionic acid [extracellular space] <=> Isethionic acid [periplasm] | several | - | - | -
ISETACabcpp: isethionate transport via ABC system, periplasmatic | ATP [cytosol] + Water [cytosol] + Isethionic acid [periplasm] => ADP [cytosol] + proton [cytosol] + Isethionic acid [cytosol] + hydrogenphosphate [cytosol] | several | - | - | -
ISNZDtex: Isoniazid diffusion extracellular to periplasm | Isoniazid [extracellular space] <=> Isoniazid [periplasm] | several | - | - | -
ISNZDppp: Isoniazid permease, periplasmatic | Isoniazid [periplasm] <=> Isoniazid [cytosol] | several | - | - | -
ISOSORBIDE_5MN_GLCtex: Isosorbide 5-Mononitrate 2-Beta-D-Glucuronide diffusion extracellular to periplasm | Isosorbide 5-Mononitrate 2-Beta-D-Glucuronide [extracellular space] <=> Isosorbide 5-Mononitrate 2-Beta-D-Glucuronide [periplasm] | several | - | - | -
ISOSORBIDE_5MN_GLCt2pp: Glucuronate transport in via proton symport Isosorbide 5-Mononitrate 2-Beta-D-Glucuronide, periplasmatic | proton [periplasm] + Isosorbide 5-Mononitrate 2-Beta-D-Glucuronide [periplasm] => proton [cytosol] + Isosorbide 5-Mononitrate 2-Beta-D-Glucuronide [cytosol] | several | - | - | -
ISOSORBIDE_5MNtepp: beta-glucuronidase reaction product export Isosorbide 5-Mononitrate, periplasmatic | Isosorbide 5-Mononitrate [cytosol] => Isosorbide 5-Mononitrate [periplasm] | several | - | - | -
ISOSORBIDE_5MNtex: Isosorbide 5-Mononitrate  diffusion extracellular to periplasm | Isosorbide 5-Mononitrate [extracellular space] <=> Isosorbide 5-Mononitrate [periplasm] | several | - | - | -
KPROFEN_GLCtex: Ketoprofen Glucuronide diffusion extracellular to periplasm | Ketoprofen Glucuronide [extracellular space] <=> Ketoprofen Glucuronide [periplasm] | several | - | - | -
KPROFEN_GLCt2pp: Glucuronate transport in via proton symport Ketoprofen Glucuronide, periplasmatic | proton [periplasm] + Ketoprofen Glucuronide [periplasm] => proton [cytosol] + Ketoprofen Glucuronide [cytosol] | several | - | - | -
KPROFENtepp: beta-glucuronidase reaction product export Ketoprofen (2-(3-Benzoylphenyl)Propionic Acid), periplasmatic | Ketoprofen (2-(3-Benzoylphenyl)Propionic Acid) [cytosol] => Ketoprofen (2-(3-Benzoylphenyl)Propionic Acid) [periplasm] | several | - | - | -
KPROFENtex: Ketoprofen (2-(3-Benzoylphenyl)Propionic Acid) diffusion extracellular to periplasm | Ketoprofen (2-(3-Benzoylphenyl)Propionic Acid) [extracellular space] <=> Ketoprofen (2-(3-Benzoylphenyl)Propionic Acid) [periplasm] | several | - | - | -
Ktex: potassium diffusion extracellular to periplasm | potassium [extracellular space] <=> potassium [periplasm] | several | - | - | -
Kt1rpp: potassium transport via uniport reversible (facilitated diffusion), periplasmatic | potassium [periplasm] <=> potassium [cytosol] | several | - | - | -
Kt3pp: potassium proton antiporter irreversible, periplasmatic | proton [periplasm] + potassium [cytosol] => proton [cytosol] + potassium [periplasm] | several | - | - | -
LACTLtex: Lactulose diffusion extracellular to periplasm | Lactulose [extracellular space] <=> Lactulose [periplasm] | several | - | - | -
LACTLtpp: Lactulose transport via proton symport, periplasmatic | proton [periplasm] + Lactulose [periplasm] <=> proton [cytosol] + Lactulose [cytosol] | several | - | - | -
LAC_Dtex: D-lactate diffusion extracellular to periplasm | D-lactate [extracellular space] <=> D-lactate [periplasm] | several | - | - | -
D_LACt2pp: D-Lactate Transport via Proton Symport, periplasmatic | proton [periplasm] + D-lactate [periplasm] <=> proton [cytosol] + D-lactate [cytosol] | several | - | - | -
LAC_Ltex: L-lactate diffusion extracellular to periplasm | L-lactate [extracellular space] <=> L-lactate [periplasm] | several | - | - | -
L_LACt2rpp: L-Lactate Reversible Transport via Proton Symport, periplasmatic | proton [periplasm] + L-lactate [periplasm] <=> proton [cytosol] + L-lactate [cytosol] | several | - | - | -
LCTStex: Lactose diffusion extracellular to periplasm | Lactose [extracellular space] <=> Lactose [periplasm] | several | - | - | -
LCTSabcpp: lactose transport via ABC system (import), periplasmatic | ATP [cytosol] + Water [cytosol] + Lactose [periplasm] => ADP [cytosol] + proton [cytosol] + Lactose [cytosol] + hydrogenphosphate [cytosol] | several | - | - | -
LCTStpp: Lactose transport via proton symport, periplasmatic | proton [periplasm] + Lactose [periplasm] <=> proton [cytosol] + Lactose [cytosol] | several | - | - | -
LCYSTtex: L-cysteate(1-) diffusion extracellular to periplasm | L-cysteate(1-) [extracellular space] <=> L-cysteate(1-) [periplasm] | several | - | - | -
LCYSTabcpp: L-cysteate transport via ABC system, periplasmatic | L-cysteate(1-) [periplasm] + ATP [cytosol] + Water [cytosol] => L-cysteate(1-) [cytosol] + ADP [cytosol] + proton [cytosol] + hydrogenphosphate [cytosol] | several | - | - | -
LEU_Ltex: L-leucine diffusion extracellular to periplasm | L-leucine [extracellular space] <=> L-leucine [periplasm] | several | - | - | -
LEUabcpp: L-leucine transport via ABC system, periplasmatic | ATP [cytosol] + Water [cytosol] + L-leucine [periplasm] => ADP [cytosol] + proton [cytosol] + L-leucine [cytosol] + hydrogenphosphate [cytosol] | several | - | - | -
LEUt2rpp: L-leucine reversible transport via proton symport, periplasmatic | proton [periplasm] + L-leucine [periplasm] <=> proton [cytosol] + L-leucine [cytosol] | several | - | - | -
LEUt4pp: Transport of L-Leucine via Sodium Symport, periplasmatic | L-leucine [periplasm] + Sodium [periplasm] => L-leucine [cytosol] + Sodium [cytosol] | several | - | - | -
LST4EXPtepp: beta-glucuronidase reaction product export Losartan-E3174/ losartan-M6, periplasmatic | Losartan-E3174/ losartan-M6 [cytosol] => Losartan-E3174/ losartan-M6 [periplasm] | several | - | - | -
LST4EXPtex: Losartan-E3174/ losartan-M6 diffusion extracellular to periplasm | Losartan-E3174/ losartan-M6 [extracellular space] <=> Losartan-E3174/ losartan-M6 [periplasm] | several | - | - | -
LSTN1GLUCtex: Losartan-N1-glucuronide diffusion extracellular to periplasm | Losartan-N1-glucuronide [extracellular space] <=> Losartan-N1-glucuronide [periplasm] | several | - | - | -
LSTN1GLUCt2pp: Glucuronate transport in via proton symport Losartan-N1-glucuronide, periplasmatic | proton [periplasm] + Losartan-N1-glucuronide [periplasm] => proton [cytosol] + Losartan-N1-glucuronide [cytosol] | several | - | - | -
LSTNM4tex: Losartan-M4 (glucuronide derivative) diffusion extracellular to periplasm | Losartan-M4 (glucuronide derivative) [extracellular space] <=> Losartan-M4 (glucuronide derivative) [periplasm] | several | - | - | -
LSTNM4t2pp: Glucuronate transport in via proton symport Losartan-M4 (glucuronide derivative), periplasmatic | proton [periplasm] + Losartan-M4 (glucuronide derivative) [periplasm] => proton [cytosol] + Losartan-M4 (glucuronide derivative) [cytosol] | several | - | - | -
LSTNM7tex: Losartan-N2-glucuronide / Losartan-M7 diffusion extracellular to periplasm | Losartan-N2-glucuronide / Losartan-M7 [extracellular space] <=> Losartan-N2-glucuronide / Losartan-M7 [periplasm] | several | - | - | -
LSTNM7t2pp: Glucuronate transport in via proton symport Losartan-N2-glucuronide / Losartan-M7, periplasmatic | proton [periplasm] + Losartan-N2-glucuronide / Losartan-M7 [periplasm] => proton [cytosol] + Losartan-N2-glucuronide / Losartan-M7 [cytosol] | several | - | - | -
LSTNtepp: beta-glucuronidase reaction product export Losartan, periplasmatic | Losartan [cytosol] => Losartan [periplasm] | several | - | - | -
LSTNtex: Losartan diffusion extracellular to periplasm | Losartan [extracellular space] <=> Losartan [periplasm] | several | - | - | -
M01989tex: Glycodeoxycholic Acid diffusion extracellular to periplasm | Glycodeoxycholic Acid [extracellular space] <=> Glycodeoxycholic Acid [periplasm] | several | - | - | -
MALTHXtex: Maltohexaose diffusion extracellular to periplasm | Maltohexaose [extracellular space] <=> Maltohexaose [periplasm] | several | - | - | -
MALTHXabcpp: maltohexaose transport via ABC system, periplasmatic | ATP [cytosol] + Water [cytosol] + Maltohexaose [periplasm] => ADP [cytosol] + proton [cytosol] + Maltohexaose [cytosol] + hydrogenphosphate [cytosol] | several | - | - | -
MALTTRtex: maltotriose diffusion extracellular to periplasm | maltotriose [extracellular space] <=> maltotriose [periplasm] | several | - | - | -
MALTTRabcpp: Maltotriose transport via ABC system, periplasmatic | ATP [cytosol] + Water [cytosol] + maltotriose [periplasm] => ADP [cytosol] + proton [cytosol] + maltotriose [cytosol] + hydrogenphosphate [cytosol] | several | 3.6.3 | - | -
MALTtex: Maltose diffusion extracellular to periplasm | Maltose [extracellular space] <=> Maltose [periplasm] | several | - | - | -
MALTabcpp: maltose transport via ABC system, periplasmatic | ATP [cytosol] + Water [cytosol] + Maltose [periplasm] => ADP [cytosol] + proton [cytosol] + Maltose [cytosol] + hydrogenphosphate [cytosol] | several | 3.6.3.19 | - | -
MALTptspp: maltose transport via PEP:Pyr PTS, periplasmatic | Maltose [periplasm] + Phosphoenolpyruvate [cytosol] => Maltose 6-phosphate [cytosol] + Pyruvate [cytosol] | several | - | - | -
MAL_Ltex: (S)-malate(2-) diffusion extracellular to periplasm | L-malate [extracellular space] <=> L-malate [periplasm] | several | - | - | -
MALt2_2pp: Malate transport via proton symport (2 H), periplasmatic | 2 proton [periplasm] + L-malate [periplasm] => 2 proton [cytosol] + L-malate [cytosol] | several | - | - | -
MALt2rpp: L-malate reversible transport via proton symport, periplasmatic | proton [periplasm] + L-malate [periplasm] <=> proton [cytosol] + L-malate [cytosol] | several | - | - | -
MAN6Ptex: D-Mannose 6-phosphate diffusion extracellular to periplasm | D-Mannose 6-phosphate [extracellular space] <=> D-Mannose 6-phosphate [periplasm] | several | - | - | -
MAN6Pt6_2pp: Mannose-6-phosphate transport via phosphate antiport, periplasmatic | D-Mannose 6-phosphate [periplasm] + 2 hydrogenphosphate [cytosol] => D-Mannose 6-phosphate [cytosol] + 2 hydrogenphosphate [periplasm] | several | - | - | -
MANTRtex: mannotriose (beta-1,4) diffusion extracellular to periplasm | mannotriose (beta-1,4) [extracellular space] <=> mannotriose (beta-1,4) [periplasm] | several | - | - | -
MANTRabcpp: mannotriose transport via ABC transporter, periplasmatic | ATP [cytosol] + Water [cytosol] + mannotriose (beta-1,4) [periplasm] => ADP [cytosol] + proton [cytosol] + mannotriose (beta-1,4) [cytosol] + hydrogenphosphate [cytosol] | several | - | - | -
MANtex: D-Mannose diffusion extracellular to periplasm | D-Mannose [extracellular space] <=> D-Mannose [periplasm] | several | - | - | -
MANabcpp: mannose transport via ABC transporter, periplasmatic | ATP [cytosol] + Water [cytosol] + D-Mannose [periplasm] => ADP [cytosol] + proton [cytosol] + D-Mannose [cytosol] + hydrogenphosphate [cytosol] | several | - | - | -
MANptspp: D-mannose transport via PEP:Pyr PTS, periplasmatic | D-Mannose [periplasm] + Phosphoenolpyruvate [cytosol] => D-Mannose 6-phosphate [cytosol] + Pyruvate [cytosol] | several | - | - | -
MDZGLCtex: Midazolam-Glucuronide diffusion extracellular to periplasm | Midazolam-Glucuronide [extracellular space] <=> Midazolam-Glucuronide [periplasm] | several | - | - | -
MDZGLCt2pp: Glucuronate transport in via proton symport Midazolam-glucuronide, periplasmatic | proton [periplasm] + Midazolam-Glucuronide [periplasm] => proton [cytosol] + Midazolam-Glucuronide [cytosol] | several | - | - | -
MDZ_GLCtex: Midazolam Glucuronide diffusion extracellular to periplasm | Midazolam Glucuronide [extracellular space] <=> Midazolam Glucuronide [periplasm] | several | - | - | -
MDZ_GLCt2pp: Glucuronate transport in via proton symport Midazolam Glucuronide, periplasmatic | proton [periplasm] + Midazolam Glucuronide [periplasm] => proton [cytosol] + Midazolam Glucuronide [cytosol] | several | - | - | -
MDZtepp: beta-glucuronidase reaction product export Midazolam, periplasmatic | Midazolam [cytosol] => Midazolam [periplasm] | several | - | - | -
MDZtex: Midazolam diffusion extracellular to periplasm | Midazolam [extracellular space] <=> Midazolam [periplasm] | several | - | - | -
MELIBtex: Melibiose diffusion extracellular to periplasm | Melibiose [extracellular space] <=> Melibiose [periplasm] | several | - | - | -
MELIBt2rpp: Melibiose transport in via symport, reversible, periplasmatic | proton [periplasm] + Melibiose [periplasm] <=> proton [cytosol] + Melibiose [cytosol] | several | - | - | -
MEOHtex: methanol diffusion extracellular to periplasm | methanol [extracellular space] <=> methanol [periplasm] | several | - | - | -
MEOHt2pp: Methanol Diffusion, periplasmatic | methanol [periplasm] <=> methanol [cytosol] | several | - | - | -
METALAtex: L-methionyl-L-alanine diffusion extracellular to periplasm | L-methionyl-L-alanine [extracellular space] <=> L-methionyl-L-alanine [periplasm] | several | - | - | -
METALAabcpp: L-methionyl-L-alanine transport via ABC system, periplasmatic | ATP [cytosol] + Water [cytosol] + L-methionyl-L-alanine [periplasm] => ADP [cytosol] + proton [cytosol] + L-methionyl-L-alanine [cytosol] + hydrogenphosphate [cytosol] | several | - | - | -
METSOX_R_Ltex: L-methionine-R-sulfoxide diffusion extracellular to periplasm | L-methionine-R-sulfoxide [extracellular space] <=> L-methionine-R-sulfoxide [periplasm] | several | - | - | -
METSOX2abcpp: L-methionine R-oxide transport via ABC system, periplasmatic | ATP [cytosol] + Water [cytosol] + L-methionine-R-sulfoxide [periplasm] => ADP [cytosol] + proton [cytosol] + L-methionine-R-sulfoxide [cytosol] + hydrogenphosphate [cytosol] | several | - | - | -
METSOX_S_Ltex: L-Methionine Sulfoxide diffusion extracellular to periplasm | L-Methionine Sulfoxide [extracellular space] <=> L-Methionine Sulfoxide [periplasm] | several | - | - | -
METSOX1abcpp: L-methionine S-oxide transport via ABC system, periplasmatic | ATP [cytosol] + Water [cytosol] + L-Methionine Sulfoxide [periplasm] => ADP [cytosol] + proton [cytosol] + L-Methionine Sulfoxide [cytosol] + hydrogenphosphate [cytosol] | several | - | - | -
MET_Dtex: D-Methionine diffusion extracellular to periplasm | D-Methionine [extracellular space] <=> D-Methionine [periplasm] | several | - | - | -
METDabcpp: D-methionine transport via ABC system, periplasmatic | ATP [cytosol] + Water [cytosol] + D-Methionine [periplasm] => ADP [cytosol] + proton [cytosol] + D-Methionine [cytosol] + hydrogenphosphate [cytosol] | several | - | - | -
MET_Ltex: L-methionine diffusion extracellular to periplasm | L-methionine [extracellular space] <=> L-methionine [periplasm] | several | - | - | -
MG2tex: magnesium diffusion extracellular to periplasm | magnesium [extracellular space] <=> magnesium [periplasm] | several | - | - | -
MG2abcpp: magnesium transport via ABC system, periplasmatic | ATP [cytosol] + Water [cytosol] + magnesium [periplasm] => ADP [cytosol] + proton [cytosol] + magnesium [cytosol] + hydrogenphosphate [cytosol] | several | - | - | -
MGt5pp: magnesium transport in/out via permease (no H+), periplasmatic | magnesium [cytosol] <=> magnesium [periplasm] | several | - | - | -
MISO_GLCtex: Misonidazole Glucuronide diffusion extracellular to periplasm | Misonidazole Glucuronide [extracellular space] <=> Misonidazole Glucuronide [periplasm] | several | - | - | -
MISO_GLCt2pp: Glucuronate transport in via proton symport Misonidazole Glucuronide, periplasmatic | proton [periplasm] + Misonidazole Glucuronide [periplasm] => proton [cytosol] + Misonidazole Glucuronide [cytosol] | several | - | - | -
MISOtepp: beta-glucuronidase reaction product export Misonidazole, periplasmatic | Misonidazole [cytosol] => Misonidazole [periplasm] | several | - | - | -
MISOtex: Misonidazole diffusion extracellular to periplasm | Misonidazole [extracellular space] <=> Misonidazole [periplasm] | several | - | - | -
MK8tpp: Menaquinone Secretion/ Uptake (Menaquinone 8), periplasmatic | Menaquinone 8 [cytosol] <=> Menaquinone 8 [periplasm] | several | - | - | -
MQN8tex: Menaquinone 8 diffusion extracellular to periplasm | Menaquinone 8 [extracellular space] <=> Menaquinone 8 [periplasm] | several | - | - | -
MN2tex: Mn2+ diffusion extracellular to periplasm | Mn2+ [extracellular space] <=> Mn2+ [periplasm] | several | - | - | -
MNt2pp: manganese transport in via proton symport, periplasmatic | proton [periplasm] + Mn2+ [periplasm] => proton [cytosol] + Mn2+ [cytosol] | several | - | - | -
MNLtex: D-Mannitol diffusion extracellular to periplasm | D-Mannitol [extracellular space] <=> D-Mannitol [periplasm] | several | - | - | -